Reactions with no subsystem in Saccharomyces cerevisiae S288C (part 105 of 132)
Subsystem of modelSCE_PH20 (edkerk/pcSecYeastSpecies), a genome-scale metabolic model of Saccharomyces cerevisiae S288C. It holds 21264 reactions and 874 genes.

reaction | equation | compartment | EC | gene rule | PMID
r_YLR011W_peptide_translation | 770 H2O + 385 ATP + 385 GTP + 13 Ala-tRNA(Ala) + 7 Arg-tRNA(Arg) + 8 Asn-tRNA(Asn) + 11 Asp-tRNA(Asp) + 3 Cys-tRNA(Cys) + 10 Gln-tRNA(Gln) + 13 Glu-tRNA(Glu) + 12 Gly-tRNA(Gly) + 5 His-tRNA(His) + 19 Ile-tRNA(Ile) + 18 Leu-tRNA(Leu) + 13 Lys-tRNA(Lys) + 4 Met-tRNA(Met) + Phe-tRNA(Phe) + 10 Pro-tRNA(Pro) + 10 Ser-tRNA(Ser) + 6 Thr-tRNA(Thr) + 3 Trp-tRNA(Trp) + 7 Tyr-tRNA(Tyr) + 19 Val-tRNA(Val) -> 770 H+ + 770 phosphate + 385 ADP + 385 GDP + 13 tRNA(Ala) + 7 tRNA(Arg) + 8 tRNA(Asn) + 11 tRNA(Asp) + 3 tRNA(Cys) + 10 tRNA(Gln) + 13 tRNA(Glu) + 12 tRNA(Gly) + 5 tRNA(His) + 19 tRNA(Ile) + 18 tRNA(Leu) + 13 tRNA(Lys) + 4 tRNA(Met) + tRNA(Phe) + 10 tRNA(Pro) + 10 tRNA(Ser) + 6 tRNA(Thr) + 3 tRNA(Trp) + 7 tRNA(Tyr) + 19 tRNA(Val) + YLR011W_peptide | cytoplasm | - | - | -
r_YLR017W_peptide_translation | 1354 H2O + 677 ATP + 677 GTP + 19 Ala-tRNA(Ala) + 15 Arg-tRNA(Arg) + 19 Asn-tRNA(Asn) + 11 Asp-tRNA(Asp) + 6 Cys-tRNA(Cys) + 9 Gln-tRNA(Gln) + 23 Glu-tRNA(Glu) + 22 Gly-tRNA(Gly) + 11 His-tRNA(His) + 24 Ile-tRNA(Ile) + 24 Leu-tRNA(Leu) + 20 Lys-tRNA(Lys) + 15 Met-tRNA(Met) + 17 Phe-tRNA(Phe) + 22 Pro-tRNA(Pro) + 25 Ser-tRNA(Ser) + 21 Thr-tRNA(Thr) + 3 Trp-tRNA(Trp) + 11 Tyr-tRNA(Tyr) + 21 Val-tRNA(Val) -> 1354 H+ + 1354 phosphate + 677 ADP + 677 GDP + 19 tRNA(Ala) + 15 tRNA(Arg) + 19 tRNA(Asn) + 11 tRNA(Asp) + 6 tRNA(Cys) + 9 tRNA(Gln) + 23 tRNA(Glu) + 22 tRNA(Gly) + 11 tRNA(His) + 24 tRNA(Ile) + 24 tRNA(Leu) + 20 tRNA(Lys) + 15 tRNA(Met) + 17 tRNA(Phe) + 22 tRNA(Pro) + 25 tRNA(Ser) + 21 tRNA(Thr) + 3 tRNA(Trp) + 11 tRNA(Tyr) + 21 tRNA(Val) + YLR017W_peptide | cytoplasm | - | - | -
r_YLR020C_peptide_translation | 2158 H2O + 1079 ATP + 1079 GTP + 28 Ala-tRNA(Ala) + 26 Arg-tRNA(Arg) + 39 Asn-tRNA(Asn) + 40 Asp-tRNA(Asp) + 2 Cys-tRNA(Cys) + 15 Gln-tRNA(Gln) + 26 Glu-tRNA(Glu) + 26 Gly-tRNA(Gly) + 15 His-tRNA(His) + 31 Ile-tRNA(Ile) + 57 Leu-tRNA(Leu) + 43 Lys-tRNA(Lys) + 18 Met-tRNA(Met) + 29 Phe-tRNA(Phe) + 24 Pro-tRNA(Pro) + 36 Ser-tRNA(Ser) + 19 Thr-tRNA(Thr) + 14 Trp-tRNA(Trp) + 20 Tyr-tRNA(Tyr) + 31 Val-tRNA(Val) -> 2158 H+ + 2158 phosphate + 1079 ADP + 1079 GDP + 28 tRNA(Ala) + 26 tRNA(Arg) + 39 tRNA(Asn) + 40 tRNA(Asp) + 2 tRNA(Cys) + 15 tRNA(Gln) + 26 tRNA(Glu) + 26 tRNA(Gly) + 15 tRNA(His) + 31 tRNA(Ile) + 57 tRNA(Leu) + 43 tRNA(Lys) + 18 tRNA(Met) + 29 tRNA(Phe) + 24 tRNA(Pro) + 36 tRNA(Ser) + 19 tRNA(Thr) + 14 tRNA(Trp) + 20 tRNA(Tyr) + 31 tRNA(Val) + YLR020C_peptide | cytoplasm | - | - | -
r_YLR027C_peptide_translation | 1678 H2O + 839 ATP + 839 GTP + 42 Ala-tRNA(Ala) + 13 Arg-tRNA(Arg) + 20 Asn-tRNA(Asn) + 20 Asp-tRNA(Asp) + 4 Cys-tRNA(Cys) + 19 Gln-tRNA(Gln) + 19 Glu-tRNA(Glu) + 28 Gly-tRNA(Gly) + 13 His-tRNA(His) + 24 Ile-tRNA(Ile) + 38 Leu-tRNA(Leu) + 29 Lys-tRNA(Lys) + 9 Met-tRNA(Met) + 19 Phe-tRNA(Phe) + 18 Pro-tRNA(Pro) + 29 Ser-tRNA(Ser) + 27 Thr-tRNA(Thr) + 6 Trp-tRNA(Trp) + 14 Tyr-tRNA(Tyr) + 28 Val-tRNA(Val) -> 1678 H+ + 1678 phosphate + 839 ADP + 839 GDP + 42 tRNA(Ala) + 13 tRNA(Arg) + 20 tRNA(Asn) + 20 tRNA(Asp) + 4 tRNA(Cys) + 19 tRNA(Gln) + 19 tRNA(Glu) + 28 tRNA(Gly) + 13 tRNA(His) + 24 tRNA(Ile) + 38 tRNA(Leu) + 29 tRNA(Lys) + 9 tRNA(Met) + 19 tRNA(Phe) + 18 tRNA(Pro) + 29 tRNA(Ser) + 27 tRNA(Thr) + 6 tRNA(Trp) + 14 tRNA(Tyr) + 28 tRNA(Val) + YLR027C_peptide | cytoplasm | - | - | -
r_YLR028C_peptide_translation | 2370 H2O + 1185 ATP + 1185 GTP + 55 Ala-tRNA(Ala) + 25 Arg-tRNA(Arg) + 29 Asn-tRNA(Asn) + 38 Asp-tRNA(Asp) + 7 Cys-tRNA(Cys) + 24 Gln-tRNA(Gln) + 35 Glu-tRNA(Glu) + 37 Gly-tRNA(Gly) + 12 His-tRNA(His) + 33 Ile-tRNA(Ile) + 53 Leu-tRNA(Leu) + 42 Lys-tRNA(Lys) + 10 Met-tRNA(Met) + 25 Phe-tRNA(Phe) + 27 Pro-tRNA(Pro) + 40 Ser-tRNA(Ser) + 25 Thr-tRNA(Thr) + 5 Trp-tRNA(Trp) + 19 Tyr-tRNA(Tyr) + 51 Val-tRNA(Val) -> 2370 H+ + 2370 phosphate + 1185 ADP + 1185 GDP + 55 tRNA(Ala) + 25 tRNA(Arg) + 29 tRNA(Asn) + 38 tRNA(Asp) + 7 tRNA(Cys) + 24 tRNA(Gln) + 35 tRNA(Glu) + 37 tRNA(Gly) + 12 tRNA(His) + 33 tRNA(Ile) + 53 tRNA(Leu) + 42 tRNA(Lys) + 10 tRNA(Met) + 25 tRNA(Phe) + 27 tRNA(Pro) + 40 tRNA(Ser) + 25 tRNA(Thr) + 5 tRNA(Trp) + 19 tRNA(Tyr) + 51 tRNA(Val) + YLR028C_peptide | cytoplasm | - | - | -
r_YLR038C_peptide_translation | 338 H2O + 169 ATP + 169 GTP + 5 Ala-tRNA(Ala) + 2 Arg-tRNA(Arg) + 5 Asn-tRNA(Asn) + 9 Asp-tRNA(Asp) + 4 Cys-tRNA(Cys) + 6 Gln-tRNA(Gln) + 4 Glu-tRNA(Glu) + 4 Gly-tRNA(Gly) + 3 His-tRNA(His) + 3 Ile-tRNA(Ile) + 3 Leu-tRNA(Leu) + 7 Lys-tRNA(Lys) + 3 Met-tRNA(Met) + 5 Phe-tRNA(Phe) + 4 Pro-tRNA(Pro) + 3 Ser-tRNA(Ser) + 3 Thr-tRNA(Thr) + 4 Trp-tRNA(Trp) + 3 Tyr-tRNA(Tyr) + 4 Val-tRNA(Val) -> 338 H+ + 338 phosphate + 169 ADP + 169 GDP + 5 tRNA(Ala) + 2 tRNA(Arg) + 5 tRNA(Asn) + 9 tRNA(Asp) + 4 tRNA(Cys) + 6 tRNA(Gln) + 4 tRNA(Glu) + 4 tRNA(Gly) + 3 tRNA(His) + 3 tRNA(Ile) + 3 tRNA(Leu) + 7 tRNA(Lys) + 3 tRNA(Met) + 5 tRNA(Phe) + 4 tRNA(Pro) + 3 tRNA(Ser) + 3 tRNA(Thr) + 4 tRNA(Trp) + 3 tRNA(Tyr) + 4 tRNA(Val) + YLR038C_peptide | cytoplasm | - | - | -
r_YLR043C_peptide_translation | 418 H2O + 209 ATP + 209 GTP + 16 Ala-tRNA(Ala) + 4 Asn-tRNA(Asn) + 7 Asp-tRNA(Asp) + 2 Cys-tRNA(Cys) + 6 Gln-tRNA(Gln) + 6 Glu-tRNA(Glu) + 4 Gly-tRNA(Gly) + 5 Ile-tRNA(Ile) + 6 Leu-tRNA(Leu) + 10 Lys-tRNA(Lys) + 5 Met-tRNA(Met) + 6 Phe-tRNA(Phe) + 5 Pro-tRNA(Pro) + 4 Ser-tRNA(Ser) + 4 Thr-tRNA(Thr) + Trp-tRNA(Trp) + 3 Tyr-tRNA(Tyr) + 10 Val-tRNA(Val) -> 418 H+ + 418 phosphate + 209 ADP + 209 GDP + 16 tRNA(Ala) + 4 tRNA(Asn) + 7 tRNA(Asp) + 2 tRNA(Cys) + 6 tRNA(Gln) + 6 tRNA(Glu) + 4 tRNA(Gly) + 5 tRNA(Ile) + 6 tRNA(Leu) + 10 tRNA(Lys) + 5 tRNA(Met) + 6 tRNA(Phe) + 5 tRNA(Pro) + 4 tRNA(Ser) + 4 tRNA(Thr) + tRNA(Trp) + 3 tRNA(Tyr) + 10 tRNA(Val) + YLR043C_peptide | cytoplasm | - | - | -
r_YLR044C_peptide_translation | 2258 H2O + 1129 ATP + 1129 GTP + 54 Ala-tRNA(Ala) + 15 Arg-tRNA(Arg) + 29 Asn-tRNA(Asn) + 29 Asp-tRNA(Asp) + 4 Cys-tRNA(Cys) + 22 Gln-tRNA(Gln) + 30 Glu-tRNA(Glu) + 42 Gly-tRNA(Gly) + 12 His-tRNA(His) + 37 Ile-tRNA(Ile) + 54 Leu-tRNA(Leu) + 35 Lys-tRNA(Lys) + 14 Met-tRNA(Met) + 23 Phe-tRNA(Phe) + 26 Pro-tRNA(Pro) + 30 Ser-tRNA(Ser) + 44 Thr-tRNA(Thr) + 7 Trp-tRNA(Trp) + 17 Tyr-tRNA(Tyr) + 40 Val-tRNA(Val) -> 2258 H+ + 2258 phosphate + 1129 ADP + 1129 GDP + 54 tRNA(Ala) + 15 tRNA(Arg) + 29 tRNA(Asn) + 29 tRNA(Asp) + 4 tRNA(Cys) + 22 tRNA(Gln) + 30 tRNA(Glu) + 42 tRNA(Gly) + 12 tRNA(His) + 37 tRNA(Ile) + 54 tRNA(Leu) + 35 tRNA(Lys) + 14 tRNA(Met) + 23 tRNA(Phe) + 26 tRNA(Pro) + 30 tRNA(Ser) + 44 tRNA(Thr) + 7 tRNA(Trp) + 17 tRNA(Tyr) + 40 tRNA(Val) + YLR044C_peptide | cytoplasm | - | - | -
r_YLR047C_peptide_translation | 2750 H2O + 1375 ATP + 1375 GTP + 28 Ala-tRNA(Ala) + 41 Arg-tRNA(Arg) + 36 Asn-tRNA(Asn) + 30 Asp-tRNA(Asp) + 12 Cys-tRNA(Cys) + 16 Gln-tRNA(Gln) + 26 Glu-tRNA(Glu) + 33 Gly-tRNA(Gly) + 29 His-tRNA(His) + 59 Ile-tRNA(Ile) + 80 Leu-tRNA(Leu) + 33 Lys-tRNA(Lys) + 11 Met-tRNA(Met) + 41 Phe-tRNA(Phe) + 39 Pro-tRNA(Pro) + 55 Ser-tRNA(Ser) + 39 Thr-tRNA(Thr) + 11 Trp-tRNA(Trp) + 29 Tyr-tRNA(Tyr) + 39 Val-tRNA(Val) -> 2750 H+ + 2750 phosphate + 1375 ADP + 1375 GDP + 28 tRNA(Ala) + 41 tRNA(Arg) + 36 tRNA(Asn) + 30 tRNA(Asp) + 12 tRNA(Cys) + 16 tRNA(Gln) + 26 tRNA(Glu) + 33 tRNA(Gly) + 29 tRNA(His) + 59 tRNA(Ile) + 80 tRNA(Leu) + 33 tRNA(Lys) + 11 tRNA(Met) + 41 tRNA(Phe) + 39 tRNA(Pro) + 55 tRNA(Ser) + 39 tRNA(Thr) + 11 tRNA(Trp) + 29 tRNA(Tyr) + 39 tRNA(Val) + YLR047C_peptide | cytoplasm | - | - | -
r_YLR056W_peptide_translation | 1466 H2O + 733 ATP + 733 GTP + 18 Ala-tRNA(Ala) + 14 Arg-tRNA(Arg) + 20 Asn-tRNA(Asn) + 20 Asp-tRNA(Asp) + 4 Cys-tRNA(Cys) + 8 Gln-tRNA(Gln) + 14 Glu-tRNA(Glu) + 14 Gly-tRNA(Gly) + 18 His-tRNA(His) + 19 Ile-tRNA(Ile) + 44 Leu-tRNA(Leu) + 20 Lys-tRNA(Lys) + 10 Met-tRNA(Met) + 26 Phe-tRNA(Phe) + 17 Pro-tRNA(Pro) + 25 Ser-tRNA(Ser) + 18 Thr-tRNA(Thr) + 10 Trp-tRNA(Trp) + 20 Tyr-tRNA(Tyr) + 27 Val-tRNA(Val) -> 1466 H+ + 1466 phosphate + 733 ADP + 733 GDP + 18 tRNA(Ala) + 14 tRNA(Arg) + 20 tRNA(Asn) + 20 tRNA(Asp) + 4 tRNA(Cys) + 8 tRNA(Gln) + 14 tRNA(Glu) + 14 tRNA(Gly) + 18 tRNA(His) + 19 tRNA(Ile) + 44 tRNA(Leu) + 20 tRNA(Lys) + 10 tRNA(Met) + 26 tRNA(Phe) + 17 tRNA(Pro) + 25 tRNA(Ser) + 18 tRNA(Thr) + 10 tRNA(Trp) + 20 tRNA(Tyr) + 27 tRNA(Val) + YLR056W_peptide | cytoplasm | - | - | -
r_YLR057W_peptide_translation | 3402 H2O + 1701 ATP + 1701 GTP + 24 Ala-tRNA(Ala) + 36 Arg-tRNA(Arg) + 54 Asn-tRNA(Asn) + 61 Asp-tRNA(Asp) + 7 Cys-tRNA(Cys) + 34 Gln-tRNA(Gln) + 53 Glu-tRNA(Glu) + 44 Gly-tRNA(Gly) + 11 His-tRNA(His) + 64 Ile-tRNA(Ile) + 91 Leu-tRNA(Leu) + 63 Lys-tRNA(Lys) + 24 Met-tRNA(Met) + 44 Phe-tRNA(Phe) + 35 Pro-tRNA(Pro) + 81 Ser-tRNA(Ser) + 50 Thr-tRNA(Thr) + 9 Trp-tRNA(Trp) + 28 Tyr-tRNA(Tyr) + 37 Val-tRNA(Val) -> 3402 H+ + 3402 phosphate + 1701 ADP + 1701 GDP + 24 tRNA(Ala) + 36 tRNA(Arg) + 54 tRNA(Asn) + 61 tRNA(Asp) + 7 tRNA(Cys) + 34 tRNA(Gln) + 53 tRNA(Glu) + 44 tRNA(Gly) + 11 tRNA(His) + 64 tRNA(Ile) + 91 tRNA(Leu) + 63 tRNA(Lys) + 24 tRNA(Met) + 44 tRNA(Phe) + 35 tRNA(Pro) + 81 tRNA(Ser) + 50 tRNA(Thr) + 9 tRNA(Trp) + 28 tRNA(Tyr) + 37 tRNA(Val) + YLR057W_peptide | cytoplasm | - | - | -
r_YLR058C_peptide_translation | 1882 H2O + 941 ATP + 941 GTP + 39 Ala-tRNA(Ala) + 23 Arg-tRNA(Arg) + 20 Asn-tRNA(Asn) + 26 Asp-tRNA(Asp) + 5 Cys-tRNA(Cys) + 15 Gln-tRNA(Gln) + 29 Glu-tRNA(Glu) + 35 Gly-tRNA(Gly) + 16 His-tRNA(His) + 31 Ile-tRNA(Ile) + 37 Leu-tRNA(Leu) + 31 Lys-tRNA(Lys) + 12 Met-tRNA(Met) + 15 Phe-tRNA(Phe) + 24 Pro-tRNA(Pro) + 29 Ser-tRNA(Ser) + 26 Thr-tRNA(Thr) + 3 Trp-tRNA(Trp) + 23 Tyr-tRNA(Tyr) + 31 Val-tRNA(Val) -> 1882 H+ + 1882 phosphate + 941 ADP + 941 GDP + 39 tRNA(Ala) + 23 tRNA(Arg) + 20 tRNA(Asn) + 26 tRNA(Asp) + 5 tRNA(Cys) + 15 tRNA(Gln) + 29 tRNA(Glu) + 35 tRNA(Gly) + 16 tRNA(His) + 31 tRNA(Ile) + 37 tRNA(Leu) + 31 tRNA(Lys) + 12 tRNA(Met) + 15 tRNA(Phe) + 24 tRNA(Pro) + 29 tRNA(Ser) + 26 tRNA(Thr) + 3 tRNA(Trp) + 23 tRNA(Tyr) + 31 tRNA(Val) + YLR058C_peptide | cytoplasm | - | - | -
r_YLR060W_peptide_translation | 2386 H2O + 1193 ATP + 1193 GTP + 37 Ala-tRNA(Ala) + 25 Arg-tRNA(Arg) + 32 Asn-tRNA(Asn) + 40 Asp-tRNA(Asp) + 9 Cys-tRNA(Cys) + 18 Gln-tRNA(Gln) + 47 Glu-tRNA(Glu) + 28 Gly-tRNA(Gly) + 15 His-tRNA(His) + 43 Ile-tRNA(Ile) + 55 Leu-tRNA(Leu) + 46 Lys-tRNA(Lys) + 14 Met-tRNA(Met) + 29 Phe-tRNA(Phe) + 30 Pro-tRNA(Pro) + 38 Ser-tRNA(Ser) + 30 Thr-tRNA(Thr) + 4 Trp-tRNA(Trp) + 17 Tyr-tRNA(Tyr) + 39 Val-tRNA(Val) -> 2386 H+ + 2386 phosphate + 1193 ADP + 1193 GDP + 37 tRNA(Ala) + 25 tRNA(Arg) + 32 tRNA(Asn) + 40 tRNA(Asp) + 9 tRNA(Cys) + 18 tRNA(Gln) + 47 tRNA(Glu) + 28 tRNA(Gly) + 15 tRNA(His) + 43 tRNA(Ile) + 55 tRNA(Leu) + 46 tRNA(Lys) + 14 tRNA(Met) + 29 tRNA(Phe) + 30 tRNA(Pro) + 38 tRNA(Ser) + 30 tRNA(Thr) + 4 tRNA(Trp) + 17 tRNA(Tyr) + 39 tRNA(Val) + YLR060W_peptide | cytoplasm | - | - | -
r_YLR070C_peptide_translation | 1430 H2O + 715 ATP + 715 GTP + 26 Ala-tRNA(Ala) + 11 Arg-tRNA(Arg) + 11 Asn-tRNA(Asn) + 18 Asp-tRNA(Asp) + 7 Cys-tRNA(Cys) + 8 Gln-tRNA(Gln) + 26 Glu-tRNA(Glu) + 32 Gly-tRNA(Gly) + 9 His-tRNA(His) + 31 Ile-tRNA(Ile) + 25 Leu-tRNA(Leu) + 26 Lys-tRNA(Lys) + 6 Met-tRNA(Met) + 17 Phe-tRNA(Phe) + 20 Pro-tRNA(Pro) + 21 Ser-tRNA(Ser) + 21 Thr-tRNA(Thr) + 10 Tyr-tRNA(Tyr) + 32 Val-tRNA(Val) -> 1430 H+ + 1430 phosphate + 715 ADP + 715 GDP + 26 tRNA(Ala) + 11 tRNA(Arg) + 11 tRNA(Asn) + 18 tRNA(Asp) + 7 tRNA(Cys) + 8 tRNA(Gln) + 26 tRNA(Glu) + 32 tRNA(Gly) + 9 tRNA(His) + 31 tRNA(Ile) + 25 tRNA(Leu) + 26 tRNA(Lys) + 6 tRNA(Met) + 17 tRNA(Phe) + 20 tRNA(Pro) + 21 tRNA(Ser) + 21 tRNA(Thr) + 10 tRNA(Tyr) + 32 tRNA(Val) + YLR070C_peptide | cytoplasm | - | - | -
r_YLR081W_peptide_translation | 2302 H2O + 1151 ATP + 1151 GTP + 38 Ala-tRNA(Ala) + 15 Arg-tRNA(Arg) + 20 Asn-tRNA(Asn) + 16 Asp-tRNA(Asp) + 15 Cys-tRNA(Cys) + 19 Gln-tRNA(Gln) + 29 Glu-tRNA(Glu) + 52 Gly-tRNA(Gly) + 7 His-tRNA(His) + 40 Ile-tRNA(Ile) + 49 Leu-tRNA(Leu) + 30 Lys-tRNA(Lys) + 21 Met-tRNA(Met) + 38 Phe-tRNA(Phe) + 21 Pro-tRNA(Pro) + 51 Ser-tRNA(Ser) + 27 Thr-tRNA(Thr) + 14 Trp-tRNA(Trp) + 25 Tyr-tRNA(Tyr) + 48 Val-tRNA(Val) -> 2302 H+ + 2302 phosphate + 1151 ADP + 1151 GDP + 38 tRNA(Ala) + 15 tRNA(Arg) + 20 tRNA(Asn) + 16 tRNA(Asp) + 15 tRNA(Cys) + 19 tRNA(Gln) + 29 tRNA(Glu) + 52 tRNA(Gly) + 7 tRNA(His) + 40 tRNA(Ile) + 49 tRNA(Leu) + 30 tRNA(Lys) + 21 tRNA(Met) + 38 tRNA(Phe) + 21 tRNA(Pro) + 51 tRNA(Ser) + 27 tRNA(Thr) + 14 tRNA(Trp) + 25 tRNA(Tyr) + 48 tRNA(Val) + YLR081W_peptide | cytoplasm | - | - | -
r_YLR089C_peptide_translation | 2374 H2O + 1187 ATP + 1187 GTP + 38 Ala-tRNA(Ala) + 26 Arg-tRNA(Arg) + 26 Asn-tRNA(Asn) + 18 Asp-tRNA(Asp) + 6 Cys-tRNA(Cys) + 32 Gln-tRNA(Gln) + 48 Glu-tRNA(Glu) + 34 Gly-tRNA(Gly) + 18 His-tRNA(His) + 35 Ile-tRNA(Ile) + 60 Leu-tRNA(Leu) + 36 Lys-tRNA(Lys) + 11 Met-tRNA(Met) + 25 Phe-tRNA(Phe) + 34 Pro-tRNA(Pro) + 51 Ser-tRNA(Ser) + 35 Thr-tRNA(Thr) + 4 Trp-tRNA(Trp) + 21 Tyr-tRNA(Tyr) + 35 Val-tRNA(Val) -> 2374 H+ + 2374 phosphate + 1187 ADP + 1187 GDP + 38 tRNA(Ala) + 26 tRNA(Arg) + 26 tRNA(Asn) + 18 tRNA(Asp) + 6 tRNA(Cys) + 32 tRNA(Gln) + 48 tRNA(Glu) + 34 tRNA(Gly) + 18 tRNA(His) + 35 tRNA(Ile) + 60 tRNA(Leu) + 36 tRNA(Lys) + 11 tRNA(Met) + 25 tRNA(Phe) + 34 tRNA(Pro) + 51 tRNA(Ser) + 35 tRNA(Thr) + 4 tRNA(Trp) + 21 tRNA(Tyr) + 35 tRNA(Val) + YLR089C_peptide | cytoplasm | - | - | -
r_YLR092W_peptide_translation | 3578 H2O + 1789 ATP + 1789 GTP + 61 Ala-tRNA(Ala) + 32 Arg-tRNA(Arg) + 46 Asn-tRNA(Asn) + 49 Asp-tRNA(Asp) + 14 Cys-tRNA(Cys) + 21 Gln-tRNA(Gln) + 42 Glu-tRNA(Glu) + 53 Gly-tRNA(Gly) + 17 His-tRNA(His) + 63 Ile-tRNA(Ile) + 79 Leu-tRNA(Leu) + 52 Lys-tRNA(Lys) + 11 Met-tRNA(Met) + 45 Phe-tRNA(Phe) + 48 Pro-tRNA(Pro) + 81 Ser-tRNA(Ser) + 51 Thr-tRNA(Thr) + 17 Trp-tRNA(Trp) + 42 Tyr-tRNA(Tyr) + 70 Val-tRNA(Val) -> 3578 H+ + 3578 phosphate + 1789 ADP + 1789 GDP + 61 tRNA(Ala) + 32 tRNA(Arg) + 46 tRNA(Asn) + 49 tRNA(Asp) + 14 tRNA(Cys) + 21 tRNA(Gln) + 42 tRNA(Glu) + 53 tRNA(Gly) + 17 tRNA(His) + 63 tRNA(Ile) + 79 tRNA(Leu) + 52 tRNA(Lys) + 11 tRNA(Met) + 45 tRNA(Phe) + 48 tRNA(Pro) + 81 tRNA(Ser) + 51 tRNA(Thr) + 17 tRNA(Trp) + 42 tRNA(Tyr) + 70 tRNA(Val) + YLR092W_peptide | cytoplasm | - | - | -
r_YLR099C_peptide_translation | 1582 H2O + 791 ATP + 791 GTP + 24 Ala-tRNA(Ala) + 14 Arg-tRNA(Arg) + 26 Asn-tRNA(Asn) + 19 Asp-tRNA(Asp) + 5 Cys-tRNA(Cys) + 14 Gln-tRNA(Gln) + 18 Glu-tRNA(Glu) + 16 Gly-tRNA(Gly) + 13 His-tRNA(His) + 25 Ile-tRNA(Ile) + 30 Leu-tRNA(Leu) + 34 Lys-tRNA(Lys) + 10 Met-tRNA(Met) + 19 Phe-tRNA(Phe) + 21 Pro-tRNA(Pro) + 28 Ser-tRNA(Ser) + 27 Thr-tRNA(Thr) + 7 Trp-tRNA(Trp) + 19 Tyr-tRNA(Tyr) + 26 Val-tRNA(Val) -> 1582 H+ + 1582 phosphate + 791 ADP + 791 GDP + 24 tRNA(Ala) + 14 tRNA(Arg) + 26 tRNA(Asn) + 19 tRNA(Asp) + 5 tRNA(Cys) + 14 tRNA(Gln) + 18 tRNA(Glu) + 16 tRNA(Gly) + 13 tRNA(His) + 25 tRNA(Ile) + 30 tRNA(Leu) + 34 tRNA(Lys) + 10 tRNA(Met) + 19 tRNA(Phe) + 21 tRNA(Pro) + 28 tRNA(Ser) + 27 tRNA(Thr) + 7 tRNA(Trp) + 19 tRNA(Tyr) + 26 tRNA(Val) + YLR099C_peptide | cytoplasm | - | - | -
r_YLR100W_peptide_translation | 1394 H2O + 697 ATP + 697 GTP + 18 Ala-tRNA(Ala) + 13 Arg-tRNA(Arg) + 23 Asn-tRNA(Asn) + 22 Asp-tRNA(Asp) + Cys-tRNA(Cys) + 12 Gln-tRNA(Gln) + 15 Glu-tRNA(Glu) + 19 Gly-tRNA(Gly) + 3 His-tRNA(His) + 28 Ile-tRNA(Ile) + 34 Leu-tRNA(Leu) + 26 Lys-tRNA(Lys) + 8 Met-tRNA(Met) + 18 Phe-tRNA(Phe) + 13 Pro-tRNA(Pro) + 19 Ser-tRNA(Ser) + 22 Thr-tRNA(Thr) + 4 Trp-tRNA(Trp) + 22 Tyr-tRNA(Tyr) + 28 Val-tRNA(Val) -> 1394 H+ + 1394 phosphate + 697 ADP + 697 GDP + 18 tRNA(Ala) + 13 tRNA(Arg) + 23 tRNA(Asn) + 22 tRNA(Asp) + tRNA(Cys) + 12 tRNA(Gln) + 15 tRNA(Glu) + 19 tRNA(Gly) + 3 tRNA(His) + 28 tRNA(Ile) + 34 tRNA(Leu) + 26 tRNA(Lys) + 8 tRNA(Met) + 18 tRNA(Phe) + 13 tRNA(Pro) + 19 tRNA(Ser) + 22 tRNA(Thr) + 4 tRNA(Trp) + 22 tRNA(Tyr) + 28 tRNA(Val) + YLR100W_peptide | cytoplasm | - | - | -
r_YLR109W_peptide_translation | 710 H2O + 355 ATP + 355 GTP + 16 Ala-tRNA(Ala) + Arg-tRNA(Arg) + 7 Asn-tRNA(Asn) + 11 Asp-tRNA(Asp) + 3 Cys-tRNA(Cys) + 5 Gln-tRNA(Gln) + 10 Glu-tRNA(Glu) + 11 Gly-tRNA(Gly) + 3 His-tRNA(His) + 11 Ile-tRNA(Ile) + 8 Leu-tRNA(Leu) + 14 Lys-tRNA(Lys) + 4 Met-tRNA(Met) + 7 Phe-tRNA(Phe) + 8 Pro-tRNA(Pro) + 16 Ser-tRNA(Ser) + 12 Thr-tRNA(Thr) + 4 Trp-tRNA(Trp) + 6 Tyr-tRNA(Tyr) + 20 Val-tRNA(Val) -> 710 H+ + 710 phosphate + 355 ADP + 355 GDP + 16 tRNA(Ala) + tRNA(Arg) + 7 tRNA(Asn) + 11 tRNA(Asp) + 3 tRNA(Cys) + 5 tRNA(Gln) + 10 tRNA(Glu) + 11 tRNA(Gly) + 3 tRNA(His) + 11 tRNA(Ile) + 8 tRNA(Leu) + 14 tRNA(Lys) + 4 tRNA(Met) + 7 tRNA(Phe) + 8 tRNA(Pro) + 16 tRNA(Ser) + 12 tRNA(Thr) + 4 tRNA(Trp) + 6 tRNA(Tyr) + 20 tRNA(Val) + YLR109W_peptide | cytoplasm | - | - | -
r_YLR130C_peptide_translation | 1694 H2O + 847 ATP + 847 GTP + 35 Ala-tRNA(Ala) + 11 Arg-tRNA(Arg) + 17 Asn-tRNA(Asn) + 19 Asp-tRNA(Asp) + 6 Cys-tRNA(Cys) + 8 Gln-tRNA(Gln) + 27 Glu-tRNA(Glu) + 35 Gly-tRNA(Gly) + 15 His-tRNA(His) + 31 Ile-tRNA(Ile) + 44 Leu-tRNA(Leu) + 14 Lys-tRNA(Lys) + 11 Met-tRNA(Met) + 28 Phe-tRNA(Phe) + 17 Pro-tRNA(Pro) + 34 Ser-tRNA(Ser) + 23 Thr-tRNA(Thr) + 6 Trp-tRNA(Trp) + 14 Tyr-tRNA(Tyr) + 28 Val-tRNA(Val) -> 1694 H+ + 1694 phosphate + 847 ADP + 847 GDP + 35 tRNA(Ala) + 11 tRNA(Arg) + 17 tRNA(Asn) + 19 tRNA(Asp) + 6 tRNA(Cys) + 8 tRNA(Gln) + 27 tRNA(Glu) + 35 tRNA(Gly) + 15 tRNA(His) + 31 tRNA(Ile) + 44 tRNA(Leu) + 14 tRNA(Lys) + 11 tRNA(Met) + 28 tRNA(Phe) + 17 tRNA(Pro) + 34 tRNA(Ser) + 23 tRNA(Thr) + 6 tRNA(Trp) + 14 tRNA(Tyr) + 28 tRNA(Val) + YLR130C_peptide | cytoplasm | - | - | -
r_YLR133W_peptide_translation | 2334 H2O + 1167 ATP + 1167 GTP + 31 Ala-tRNA(Ala) + 30 Arg-tRNA(Arg) + 35 Asn-tRNA(Asn) + 38 Asp-tRNA(Asp) + 6 Cys-tRNA(Cys) + 30 Gln-tRNA(Gln) + 40 Glu-tRNA(Glu) + 27 Gly-tRNA(Gly) + 8 His-tRNA(His) + 44 Ile-tRNA(Ile) + 51 Leu-tRNA(Leu) + 37 Lys-tRNA(Lys) + 9 Met-tRNA(Met) + 18 Phe-tRNA(Phe) + 26 Pro-tRNA(Pro) + 61 Ser-tRNA(Ser) + 24 Thr-tRNA(Thr) + 12 Trp-tRNA(Trp) + 24 Tyr-tRNA(Tyr) + 32 Val-tRNA(Val) -> 2334 H+ + 2334 phosphate + 1167 ADP + 1167 GDP + 31 tRNA(Ala) + 30 tRNA(Arg) + 35 tRNA(Asn) + 38 tRNA(Asp) + 6 tRNA(Cys) + 30 tRNA(Gln) + 40 tRNA(Glu) + 27 tRNA(Gly) + 8 tRNA(His) + 44 tRNA(Ile) + 51 tRNA(Leu) + 37 tRNA(Lys) + 9 tRNA(Met) + 18 tRNA(Phe) + 26 tRNA(Pro) + 61 tRNA(Ser) + 24 tRNA(Thr) + 12 tRNA(Trp) + 24 tRNA(Tyr) + 32 tRNA(Val) + YLR133W_peptide | cytoplasm | - | - | -
r_YLR134W_peptide_translation | 2258 H2O + 1129 ATP + 1129 GTP + 52 Ala-tRNA(Ala) + 19 Arg-tRNA(Arg) + 29 Asn-tRNA(Asn) + 28 Asp-tRNA(Asp) + 4 Cys-tRNA(Cys) + 20 Gln-tRNA(Gln) + 32 Glu-tRNA(Glu) + 40 Gly-tRNA(Gly) + 14 His-tRNA(His) + 37 Ile-tRNA(Ile) + 55 Leu-tRNA(Leu) + 33 Lys-tRNA(Lys) + 15 Met-tRNA(Met) + 21 Phe-tRNA(Phe) + 27 Pro-tRNA(Pro) + 27 Ser-tRNA(Ser) + 42 Thr-tRNA(Thr) + 7 Trp-tRNA(Trp) + 18 Tyr-tRNA(Tyr) + 44 Val-tRNA(Val) -> 2258 H+ + 2258 phosphate + 1129 ADP + 1129 GDP + 52 tRNA(Ala) + 19 tRNA(Arg) + 29 tRNA(Asn) + 28 tRNA(Asp) + 4 tRNA(Cys) + 20 tRNA(Gln) + 32 tRNA(Glu) + 40 tRNA(Gly) + 14 tRNA(His) + 37 tRNA(Ile) + 55 tRNA(Leu) + 33 tRNA(Lys) + 15 tRNA(Met) + 21 tRNA(Phe) + 27 tRNA(Pro) + 27 tRNA(Ser) + 42 tRNA(Thr) + 7 tRNA(Trp) + 18 tRNA(Tyr) + 44 tRNA(Val) + YLR134W_peptide | cytoplasm | - | - | -
r_YLR138W_peptide_translation | 3946 H2O + 1973 ATP + 1973 GTP + 63 Ala-tRNA(Ala) + 58 Arg-tRNA(Arg) + 49 Asn-tRNA(Asn) + 56 Asp-tRNA(Asp) + 12 Cys-tRNA(Cys) + 21 Gln-tRNA(Gln) + 82 Glu-tRNA(Glu) + 78 Gly-tRNA(Gly) + 14 His-tRNA(His) + 69 Ile-tRNA(Ile) + 92 Leu-tRNA(Leu) + 57 Lys-tRNA(Lys) + 24 Met-tRNA(Met) + 38 Phe-tRNA(Phe) + 43 Pro-tRNA(Pro) + 86 Ser-tRNA(Ser) + 52 Thr-tRNA(Thr) + 15 Trp-tRNA(Trp) + 22 Tyr-tRNA(Tyr) + 55 Val-tRNA(Val) -> 3946 H+ + 3946 phosphate + 1973 ADP + 1973 GDP + 63 tRNA(Ala) + 58 tRNA(Arg) + 49 tRNA(Asn) + 56 tRNA(Asp) + 12 tRNA(Cys) + 21 tRNA(Gln) + 82 tRNA(Glu) + 78 tRNA(Gly) + 14 tRNA(His) + 69 tRNA(Ile) + 92 tRNA(Leu) + 57 tRNA(Lys) + 24 tRNA(Met) + 38 tRNA(Phe) + 43 tRNA(Pro) + 86 tRNA(Ser) + 52 tRNA(Thr) + 15 tRNA(Trp) + 22 tRNA(Tyr) + 55 tRNA(Val) + YLR138W_peptide | cytoplasm | - | - | -
r_YLR142W_peptide_translation | 1910 H2O + 955 ATP + 955 GTP + 24 Ala-tRNA(Ala) + 15 Arg-tRNA(Arg) + 37 Asn-tRNA(Asn) + 19 Asp-tRNA(Asp) + 5 Cys-tRNA(Cys) + 20 Gln-tRNA(Gln) + 24 Glu-tRNA(Glu) + 27 Gly-tRNA(Gly) + 9 His-tRNA(His) + 43 Ile-tRNA(Ile) + 54 Leu-tRNA(Leu) + 37 Lys-tRNA(Lys) + 9 Met-tRNA(Met) + 17 Phe-tRNA(Phe) + 25 Pro-tRNA(Pro) + 40 Ser-tRNA(Ser) + 24 Thr-tRNA(Thr) + 3 Trp-tRNA(Trp) + 19 Tyr-tRNA(Tyr) + 26 Val-tRNA(Val) -> 1910 H+ + 1910 phosphate + 955 ADP + 955 GDP + 24 tRNA(Ala) + 15 tRNA(Arg) + 37 tRNA(Asn) + 19 tRNA(Asp) + 5 tRNA(Cys) + 20 tRNA(Gln) + 24 tRNA(Glu) + 27 tRNA(Gly) + 9 tRNA(His) + 43 tRNA(Ile) + 54 tRNA(Leu) + 37 tRNA(Lys) + 9 tRNA(Met) + 17 tRNA(Phe) + 25 tRNA(Pro) + 40 tRNA(Ser) + 24 tRNA(Thr) + 3 tRNA(Trp) + 19 tRNA(Tyr) + 26 tRNA(Val) + YLR142W_peptide | cytoplasm | - | - | -
r_YLR143W_peptide_translation | 2746 H2O + 1373 ATP + 1373 GTP + 25 Ala-tRNA(Ala) + 26 Arg-tRNA(Arg) + 48 Asn-tRNA(Asn) + 42 Asp-tRNA(Asp) + 15 Cys-tRNA(Cys) + 34 Gln-tRNA(Gln) + 48 Glu-tRNA(Glu) + 39 Gly-tRNA(Gly) + 20 His-tRNA(His) + 46 Ile-tRNA(Ile) + 74 Leu-tRNA(Leu) + 45 Lys-tRNA(Lys) + 16 Met-tRNA(Met) + 30 Phe-tRNA(Phe) + 24 Pro-tRNA(Pro) + 51 Ser-tRNA(Ser) + 31 Thr-tRNA(Thr) + 6 Trp-tRNA(Trp) + 22 Tyr-tRNA(Tyr) + 44 Val-tRNA(Val) -> 2746 H+ + 2746 phosphate + 1373 ADP + 1373 GDP + 25 tRNA(Ala) + 26 tRNA(Arg) + 48 tRNA(Asn) + 42 tRNA(Asp) + 15 tRNA(Cys) + 34 tRNA(Gln) + 48 tRNA(Glu) + 39 tRNA(Gly) + 20 tRNA(His) + 46 tRNA(Ile) + 74 tRNA(Leu) + 45 tRNA(Lys) + 16 tRNA(Met) + 30 tRNA(Phe) + 24 tRNA(Pro) + 51 tRNA(Ser) + 31 tRNA(Thr) + 6 tRNA(Trp) + 22 tRNA(Tyr) + 44 tRNA(Val) + YLR143W_peptide | cytoplasm | - | - | -
r_YLR146C_peptide_translation | 1206 H2O + 603 ATP + 603 GTP + 15 Ala-tRNA(Ala) + 9 Arg-tRNA(Arg) + 18 Asn-tRNA(Asn) + 21 Asp-tRNA(Asp) + 5 Cys-tRNA(Cys) + 13 Gln-tRNA(Gln) + 20 Glu-tRNA(Glu) + 17 Gly-tRNA(Gly) + 7 His-tRNA(His) + 23 Ile-tRNA(Ile) + 25 Leu-tRNA(Leu) + 19 Lys-tRNA(Lys) + 8 Met-tRNA(Met) + 19 Phe-tRNA(Phe) + 13 Pro-tRNA(Pro) + 20 Ser-tRNA(Ser) + 14 Thr-tRNA(Thr) + 3 Trp-tRNA(Trp) + 11 Tyr-tRNA(Tyr) + 21 Val-tRNA(Val) -> 1206 H+ + 1206 phosphate + 603 ADP + 603 GDP + 15 tRNA(Ala) + 9 tRNA(Arg) + 18 tRNA(Asn) + 21 tRNA(Asp) + 5 tRNA(Cys) + 13 tRNA(Gln) + 20 tRNA(Glu) + 17 tRNA(Gly) + 7 tRNA(His) + 23 tRNA(Ile) + 25 tRNA(Leu) + 19 tRNA(Lys) + 8 tRNA(Met) + 19 tRNA(Phe) + 13 tRNA(Pro) + 20 tRNA(Ser) + 14 tRNA(Thr) + 3 tRNA(Trp) + 11 tRNA(Tyr) + 21 tRNA(Val) + YLR146C_peptide | cytoplasm | - | - | -
r_YLR151C_peptide_translation | 1366 H2O + 683 ATP + 683 GTP + 8 Ala-tRNA(Ala) + 19 Arg-tRNA(Arg) + 14 Asn-tRNA(Asn) + 22 Asp-tRNA(Asp) + 5 Cys-tRNA(Cys) + 7 Gln-tRNA(Gln) + 28 Glu-tRNA(Glu) + 23 Gly-tRNA(Gly) + 11 His-tRNA(His) + 20 Ile-tRNA(Ile) + 41 Leu-tRNA(Leu) + 26 Lys-tRNA(Lys) + 14 Met-tRNA(Met) + 18 Phe-tRNA(Phe) + 14 Pro-tRNA(Pro) + 24 Ser-tRNA(Ser) + 9 Thr-tRNA(Thr) + 7 Trp-tRNA(Trp) + 14 Tyr-tRNA(Tyr) + 17 Val-tRNA(Val) -> 1366 H+ + 1366 phosphate + 683 ADP + 683 GDP + 8 tRNA(Ala) + 19 tRNA(Arg) + 14 tRNA(Asn) + 22 tRNA(Asp) + 5 tRNA(Cys) + 7 tRNA(Gln) + 28 tRNA(Glu) + 23 tRNA(Gly) + 11 tRNA(His) + 20 tRNA(Ile) + 41 tRNA(Leu) + 26 tRNA(Lys) + 14 tRNA(Met) + 18 tRNA(Phe) + 14 tRNA(Pro) + 24 tRNA(Ser) + 9 tRNA(Thr) + 7 tRNA(Trp) + 14 tRNA(Tyr) + 17 tRNA(Val) + YLR151C_peptide | cytoplasm | - | - | -
r_YLR153C_peptide_translation | 2738 H2O + 1369 ATP + 1369 GTP + 56 Ala-tRNA(Ala) + 31 Arg-tRNA(Arg) + 27 Asn-tRNA(Asn) + 40 Asp-tRNA(Asp) + 6 Cys-tRNA(Cys) + 18 Gln-tRNA(Gln) + 40 Glu-tRNA(Glu) + 58 Gly-tRNA(Gly) + 22 His-tRNA(His) + 42 Ile-tRNA(Ile) + 49 Leu-tRNA(Leu) + 40 Lys-tRNA(Lys) + 12 Met-tRNA(Met) + 20 Phe-tRNA(Phe) + 36 Pro-tRNA(Pro) + 41 Ser-tRNA(Ser) + 42 Thr-tRNA(Thr) + 13 Trp-tRNA(Trp) + 31 Tyr-tRNA(Tyr) + 60 Val-tRNA(Val) -> 2738 H+ + 2738 phosphate + 1369 ADP + 1369 GDP + 56 tRNA(Ala) + 31 tRNA(Arg) + 27 tRNA(Asn) + 40 tRNA(Asp) + 6 tRNA(Cys) + 18 tRNA(Gln) + 40 tRNA(Glu) + 58 tRNA(Gly) + 22 tRNA(His) + 42 tRNA(Ile) + 49 tRNA(Leu) + 40 tRNA(Lys) + 12 tRNA(Met) + 20 tRNA(Phe) + 36 tRNA(Pro) + 41 tRNA(Ser) + 42 tRNA(Thr) + 13 tRNA(Trp) + 31 tRNA(Tyr) + 60 tRNA(Val) + YLR153C_peptide | cytoplasm | - | - | -
r_YLR155C_peptide_translation | 1454 H2O + 727 ATP + 727 GTP + 32 Ala-tRNA(Ala) + 10 Arg-tRNA(Arg) + 18 Asn-tRNA(Asn) + 19 Asp-tRNA(Asp) + 2 Cys-tRNA(Cys) + 9 Gln-tRNA(Gln) + 18 Glu-tRNA(Glu) + 35 Gly-tRNA(Gly) + 4 His-tRNA(His) + 24 Ile-tRNA(Ile) + 36 Leu-tRNA(Leu) + 13 Lys-tRNA(Lys) + 9 Met-tRNA(Met) + 11 Phe-tRNA(Phe) + 18 Pro-tRNA(Pro) + 37 Ser-tRNA(Ser) + 25 Thr-tRNA(Thr) + 3 Trp-tRNA(Trp) + 19 Tyr-tRNA(Tyr) + 21 Val-tRNA(Val) -> 1454 H+ + 1454 phosphate + 727 ADP + 727 GDP + 32 tRNA(Ala) + 10 tRNA(Arg) + 18 tRNA(Asn) + 19 tRNA(Asp) + 2 tRNA(Cys) + 9 tRNA(Gln) + 18 tRNA(Glu) + 35 tRNA(Gly) + 4 tRNA(His) + 24 tRNA(Ile) + 36 tRNA(Leu) + 13 tRNA(Lys) + 9 tRNA(Met) + 11 tRNA(Phe) + 18 tRNA(Pro) + 37 tRNA(Ser) + 25 tRNA(Thr) + 3 tRNA(Trp) + 19 tRNA(Tyr) + 21 tRNA(Val) + YLR155C_peptide | cytoplasm | - | - | -
r_YLR157C_peptide_translation | 1454 H2O + 727 ATP + 727 GTP + 32 Ala-tRNA(Ala) + 10 Arg-tRNA(Arg) + 18 Asn-tRNA(Asn) + 19 Asp-tRNA(Asp) + 2 Cys-tRNA(Cys) + 9 Gln-tRNA(Gln) + 18 Glu-tRNA(Glu) + 35 Gly-tRNA(Gly) + 4 His-tRNA(His) + 24 Ile-tRNA(Ile) + 36 Leu-tRNA(Leu) + 13 Lys-tRNA(Lys) + 9 Met-tRNA(Met) + 11 Phe-tRNA(Phe) + 18 Pro-tRNA(Pro) + 37 Ser-tRNA(Ser) + 25 Thr-tRNA(Thr) + 3 Trp-tRNA(Trp) + 19 Tyr-tRNA(Tyr) + 21 Val-tRNA(Val) -> 1454 H+ + 1454 phosphate + 727 ADP + 727 GDP + 32 tRNA(Ala) + 10 tRNA(Arg) + 18 tRNA(Asn) + 19 tRNA(Asp) + 2 tRNA(Cys) + 9 tRNA(Gln) + 18 tRNA(Glu) + 35 tRNA(Gly) + 4 tRNA(His) + 24 tRNA(Ile) + 36 tRNA(Leu) + 13 tRNA(Lys) + 9 tRNA(Met) + 11 tRNA(Phe) + 18 tRNA(Pro) + 37 tRNA(Ser) + 25 tRNA(Thr) + 3 tRNA(Trp) + 19 tRNA(Tyr) + 21 tRNA(Val) + YLR157C_peptide | cytoplasm | - | - | -
r_YLR158C_peptide_translation | 1454 H2O + 727 ATP + 727 GTP + 32 Ala-tRNA(Ala) + 10 Arg-tRNA(Arg) + 18 Asn-tRNA(Asn) + 19 Asp-tRNA(Asp) + 2 Cys-tRNA(Cys) + 9 Gln-tRNA(Gln) + 18 Glu-tRNA(Glu) + 35 Gly-tRNA(Gly) + 4 His-tRNA(His) + 24 Ile-tRNA(Ile) + 36 Leu-tRNA(Leu) + 13 Lys-tRNA(Lys) + 9 Met-tRNA(Met) + 11 Phe-tRNA(Phe) + 18 Pro-tRNA(Pro) + 37 Ser-tRNA(Ser) + 25 Thr-tRNA(Thr) + 3 Trp-tRNA(Trp) + 19 Tyr-tRNA(Tyr) + 21 Val-tRNA(Val) -> 1454 H+ + 1454 phosphate + 727 ADP + 727 GDP + 32 tRNA(Ala) + 10 tRNA(Arg) + 18 tRNA(Asn) + 19 tRNA(Asp) + 2 tRNA(Cys) + 9 tRNA(Gln) + 18 tRNA(Glu) + 35 tRNA(Gly) + 4 tRNA(His) + 24 tRNA(Ile) + 36 tRNA(Leu) + 13 tRNA(Lys) + 9 tRNA(Met) + 11 tRNA(Phe) + 18 tRNA(Pro) + 37 tRNA(Ser) + 25 tRNA(Thr) + 3 tRNA(Trp) + 19 tRNA(Tyr) + 21 tRNA(Val) + YLR158C_peptide | cytoplasm | - | - | -
r_YLR160C_peptide_translation | 1454 H2O + 727 ATP + 727 GTP + 32 Ala-tRNA(Ala) + 10 Arg-tRNA(Arg) + 18 Asn-tRNA(Asn) + 19 Asp-tRNA(Asp) + 2 Cys-tRNA(Cys) + 9 Gln-tRNA(Gln) + 18 Glu-tRNA(Glu) + 35 Gly-tRNA(Gly) + 4 His-tRNA(His) + 24 Ile-tRNA(Ile) + 36 Leu-tRNA(Leu) + 13 Lys-tRNA(Lys) + 9 Met-tRNA(Met) + 11 Phe-tRNA(Phe) + 18 Pro-tRNA(Pro) + 37 Ser-tRNA(Ser) + 25 Thr-tRNA(Thr) + 3 Trp-tRNA(Trp) + 19 Tyr-tRNA(Tyr) + 21 Val-tRNA(Val) -> 1454 H+ + 1454 phosphate + 727 ADP + 727 GDP + 32 tRNA(Ala) + 10 tRNA(Arg) + 18 tRNA(Asn) + 19 tRNA(Asp) + 2 tRNA(Cys) + 9 tRNA(Gln) + 18 tRNA(Glu) + 35 tRNA(Gly) + 4 tRNA(His) + 24 tRNA(Ile) + 36 tRNA(Leu) + 13 tRNA(Lys) + 9 tRNA(Met) + 11 tRNA(Phe) + 18 tRNA(Pro) + 37 tRNA(Ser) + 25 tRNA(Thr) + 3 tRNA(Trp) + 19 tRNA(Tyr) + 21 tRNA(Val) + YLR160C_peptide | cytoplasm | - | - | -
r_YLR164W_peptide_translation | 678 H2O + 339 ATP + 339 GTP + 9 Ala-tRNA(Ala) + 7 Arg-tRNA(Arg) + 2 Asn-tRNA(Asn) + 4 Asp-tRNA(Asp) + 3 Cys-tRNA(Cys) + 5 Gln-tRNA(Gln) + 6 Glu-tRNA(Glu) + 12 Gly-tRNA(Gly) + 6 His-tRNA(His) + 13 Ile-tRNA(Ile) + 20 Leu-tRNA(Leu) + 10 Lys-tRNA(Lys) + 4 Met-tRNA(Met) + 9 Phe-tRNA(Phe) + 11 Pro-tRNA(Pro) + 20 Ser-tRNA(Ser) + 9 Thr-tRNA(Thr) + 2 Trp-tRNA(Trp) + 7 Tyr-tRNA(Tyr) + 10 Val-tRNA(Val) -> 678 H+ + 678 phosphate + 339 ADP + 339 GDP + 9 tRNA(Ala) + 7 tRNA(Arg) + 2 tRNA(Asn) + 4 tRNA(Asp) + 3 tRNA(Cys) + 5 tRNA(Gln) + 6 tRNA(Glu) + 12 tRNA(Gly) + 6 tRNA(His) + 13 tRNA(Ile) + 20 tRNA(Leu) + 10 tRNA(Lys) + 4 tRNA(Met) + 9 tRNA(Phe) + 11 tRNA(Pro) + 20 tRNA(Ser) + 9 tRNA(Thr) + 2 tRNA(Trp) + 7 tRNA(Tyr) + 10 tRNA(Val) + YLR164W_peptide | cytoplasm | - | - | -
r_YLR172C_peptide_translation | 1206 H2O + 603 ATP + 603 GTP + 22 Ala-tRNA(Ala) + 13 Arg-tRNA(Arg) + 10 Asn-tRNA(Asn) + 19 Asp-tRNA(Asp) + 5 Cys-tRNA(Cys) + 10 Gln-tRNA(Gln) + 29 Glu-tRNA(Glu) + 18 Gly-tRNA(Gly) + 6 His-tRNA(His) + 20 Ile-tRNA(Ile) + 32 Leu-tRNA(Leu) + 18 Lys-tRNA(Lys) + 7 Met-tRNA(Met) + 9 Phe-tRNA(Phe) + 11 Pro-tRNA(Pro) + 22 Ser-tRNA(Ser) + 14 Thr-tRNA(Thr) + 4 Trp-tRNA(Trp) + 14 Tyr-tRNA(Tyr) + 18 Val-tRNA(Val) -> 1206 H+ + 1206 phosphate + 603 ADP + 603 GDP + 22 tRNA(Ala) + 13 tRNA(Arg) + 10 tRNA(Asn) + 19 tRNA(Asp) + 5 tRNA(Cys) + 10 tRNA(Gln) + 29 tRNA(Glu) + 18 tRNA(Gly) + 6 tRNA(His) + 20 tRNA(Ile) + 32 tRNA(Leu) + 18 tRNA(Lys) + 7 tRNA(Met) + 9 tRNA(Phe) + 11 tRNA(Pro) + 22 tRNA(Ser) + 14 tRNA(Thr) + 4 tRNA(Trp) + 14 tRNA(Tyr) + 18 tRNA(Val) + YLR172C_peptide | cytoplasm | - | - | -
r_YLR174W_peptide_translation | 1654 H2O + 827 ATP + 827 GTP + 28 Ala-tRNA(Ala) + 19 Arg-tRNA(Arg) + 10 Asn-tRNA(Asn) + 29 Asp-tRNA(Asp) + Cys-tRNA(Cys) + 13 Gln-tRNA(Gln) + 31 Glu-tRNA(Glu) + 28 Gly-tRNA(Gly) + 9 His-tRNA(His) + 33 Ile-tRNA(Ile) + 30 Leu-tRNA(Leu) + 34 Lys-tRNA(Lys) + 13 Met-tRNA(Met) + 16 Phe-tRNA(Phe) + 14 Pro-tRNA(Pro) + 22 Ser-tRNA(Ser) + 31 Thr-tRNA(Thr) + 5 Trp-tRNA(Trp) + 17 Tyr-tRNA(Tyr) + 30 Val-tRNA(Val) -> 1654 H+ + 1654 phosphate + 827 ADP + 827 GDP + 28 tRNA(Ala) + 19 tRNA(Arg) + 10 tRNA(Asn) + 29 tRNA(Asp) + tRNA(Cys) + 13 tRNA(Gln) + 31 tRNA(Glu) + 28 tRNA(Gly) + 9 tRNA(His) + 33 tRNA(Ile) + 30 tRNA(Leu) + 34 tRNA(Lys) + 13 tRNA(Met) + 16 tRNA(Phe) + 14 tRNA(Pro) + 22 tRNA(Ser) + 31 tRNA(Thr) + 5 tRNA(Trp) + 17 tRNA(Tyr) + 30 tRNA(Val) + YLR174W_peptide | cytoplasm | - | - | -
r_YLR180W_peptide_translation | 1534 H2O + 767 ATP + 767 GTP + 37 Ala-tRNA(Ala) + 15 Arg-tRNA(Arg) + 5 Asn-tRNA(Asn) + 34 Asp-tRNA(Asp) + 5 Cys-tRNA(Cys) + 16 Gln-tRNA(Gln) + 23 Glu-tRNA(Glu) + 32 Gly-tRNA(Gly) + 8 His-tRNA(His) + 28 Ile-tRNA(Ile) + 27 Leu-tRNA(Leu) + 27 Lys-tRNA(Lys) + 8 Met-tRNA(Met) + 12 Phe-tRNA(Phe) + 16 Pro-tRNA(Pro) + 21 Ser-tRNA(Ser) + 25 Thr-tRNA(Thr) + 4 Trp-tRNA(Trp) + 14 Tyr-tRNA(Tyr) + 26 Val-tRNA(Val) -> 1534 H+ + 1534 phosphate + 767 ADP + 767 GDP + 37 tRNA(Ala) + 15 tRNA(Arg) + 5 tRNA(Asn) + 34 tRNA(Asp) + 5 tRNA(Cys) + 16 tRNA(Gln) + 23 tRNA(Glu) + 32 tRNA(Gly) + 8 tRNA(His) + 28 tRNA(Ile) + 27 tRNA(Leu) + 27 tRNA(Lys) + 8 tRNA(Met) + 12 tRNA(Phe) + 16 tRNA(Pro) + 21 tRNA(Ser) + 25 tRNA(Thr) + 4 tRNA(Trp) + 14 tRNA(Tyr) + 26 tRNA(Val) + YLR180W_peptide | cytoplasm | - | - | -
r_YLR189C_peptide_translation | 4798 H2O + 2399 ATP + 2399 GTP + 72 Ala-tRNA(Ala) + 55 Arg-tRNA(Arg) + 68 Asn-tRNA(Asn) + 65 Asp-tRNA(Asp) + 6 Cys-tRNA(Cys) + 39 Gln-tRNA(Gln) + 90 Glu-tRNA(Glu) + 60 Gly-tRNA(Gly) + 26 His-tRNA(His) + 73 Ile-tRNA(Ile) + 99 Leu-tRNA(Leu) + 99 Lys-tRNA(Lys) + 24 Met-tRNA(Met) + 64 Phe-tRNA(Phe) + 54 Pro-tRNA(Pro) + 109 Ser-tRNA(Ser) + 66 Thr-tRNA(Thr) + 17 Trp-tRNA(Trp) + 39 Tyr-tRNA(Tyr) + 74 Val-tRNA(Val) -> 4798 H+ + 4798 phosphate + 2399 ADP + 2399 GDP + 72 tRNA(Ala) + 55 tRNA(Arg) + 68 tRNA(Asn) + 65 tRNA(Asp) + 6 tRNA(Cys) + 39 tRNA(Gln) + 90 tRNA(Glu) + 60 tRNA(Gly) + 26 tRNA(His) + 73 tRNA(Ile) + 99 tRNA(Leu) + 99 tRNA(Lys) + 24 tRNA(Met) + 64 tRNA(Phe) + 54 tRNA(Pro) + 109 tRNA(Ser) + 66 tRNA(Thr) + 17 tRNA(Trp) + 39 tRNA(Tyr) + 74 tRNA(Val) + YLR189C_peptide | cytoplasm | - | - | -
r_YLR201C_peptide_translation | 1046 H2O + 523 ATP + 523 GTP + 13 Ala-tRNA(Ala) + 12 Arg-tRNA(Arg) + 10 Asn-tRNA(Asn) + 9 Asp-tRNA(Asp) + 2 Cys-tRNA(Cys) + 7 Gln-tRNA(Gln) + 18 Glu-tRNA(Glu) + 11 Gly-tRNA(Gly) + 12 His-tRNA(His) + 14 Ile-tRNA(Ile) + 30 Leu-tRNA(Leu) + 19 Lys-tRNA(Lys) + 10 Met-tRNA(Met) + 14 Phe-tRNA(Phe) + 14 Pro-tRNA(Pro) + 27 Ser-tRNA(Ser) + 13 Thr-tRNA(Thr) + 2 Trp-tRNA(Trp) + 13 Tyr-tRNA(Tyr) + 11 Val-tRNA(Val) -> 1046 H+ + 1046 phosphate + 523 ADP + 523 GDP + 13 tRNA(Ala) + 12 tRNA(Arg) + 10 tRNA(Asn) + 9 tRNA(Asp) + 2 tRNA(Cys) + 7 tRNA(Gln) + 18 tRNA(Glu) + 11 tRNA(Gly) + 12 tRNA(His) + 14 tRNA(Ile) + 30 tRNA(Leu) + 19 tRNA(Lys) + 10 tRNA(Met) + 14 tRNA(Phe) + 14 tRNA(Pro) + 27 tRNA(Ser) + 13 tRNA(Thr) + 2 tRNA(Trp) + 13 tRNA(Tyr) + 11 tRNA(Val) + YLR201C_peptide | cytoplasm | - | - | -
r_YLR209C_peptide_translation | 1250 H2O + 625 ATP + 625 GTP + 23 Ala-tRNA(Ala) + 14 Arg-tRNA(Arg) + 17 Asn-tRNA(Asn) + 13 Asp-tRNA(Asp) + 5 Cys-tRNA(Cys) + 7 Gln-tRNA(Gln) + 17 Glu-tRNA(Glu) + 28 Gly-tRNA(Gly) + 10 His-tRNA(His) + 19 Ile-tRNA(Ile) + 33 Leu-tRNA(Leu) + 15 Lys-tRNA(Lys) + 11 Met-tRNA(Met) + 10 Phe-tRNA(Phe) + 21 Pro-tRNA(Pro) + 19 Ser-tRNA(Ser) + 20 Thr-tRNA(Thr) + 2 Trp-tRNA(Trp) + 7 Tyr-tRNA(Tyr) + 21 Val-tRNA(Val) -> 1250 H+ + 1250 phosphate + 625 ADP + 625 GDP + 23 tRNA(Ala) + 14 tRNA(Arg) + 17 tRNA(Asn) + 13 tRNA(Asp) + 5 tRNA(Cys) + 7 tRNA(Gln) + 17 tRNA(Glu) + 28 tRNA(Gly) + 10 tRNA(His) + 19 tRNA(Ile) + 33 tRNA(Leu) + 15 tRNA(Lys) + 11 tRNA(Met) + 10 tRNA(Phe) + 21 tRNA(Pro) + 19 tRNA(Ser) + 20 tRNA(Thr) + 2 tRNA(Trp) + 7 tRNA(Tyr) + 21 tRNA(Val) + YLR209C_peptide | cytoplasm | - | - | -
r_YLR214W_peptide_translation | 2750 H2O + 1375 ATP + 1375 GTP + 41 Ala-tRNA(Ala) + 31 Arg-tRNA(Arg) + 37 Asn-tRNA(Asn) + 23 Asp-tRNA(Asp) + 17 Cys-tRNA(Cys) + 15 Gln-tRNA(Gln) + 30 Glu-tRNA(Glu) + 30 Gly-tRNA(Gly) + 16 His-tRNA(His) + 48 Ile-tRNA(Ile) + 64 Leu-tRNA(Leu) + 47 Lys-tRNA(Lys) + 20 Met-tRNA(Met) + 46 Phe-tRNA(Phe) + 22 Pro-tRNA(Pro) + 62 Ser-tRNA(Ser) + 37 Thr-tRNA(Thr) + 16 Trp-tRNA(Trp) + 33 Tyr-tRNA(Tyr) + 52 Val-tRNA(Val) -> 2750 H+ + 2750 phosphate + 1375 ADP + 1375 GDP + 41 tRNA(Ala) + 31 tRNA(Arg) + 37 tRNA(Asn) + 23 tRNA(Asp) + 17 tRNA(Cys) + 15 tRNA(Gln) + 30 tRNA(Glu) + 30 tRNA(Gly) + 16 tRNA(His) + 48 tRNA(Ile) + 64 tRNA(Leu) + 47 tRNA(Lys) + 20 tRNA(Met) + 46 tRNA(Phe) + 22 tRNA(Pro) + 62 tRNA(Ser) + 37 tRNA(Thr) + 16 tRNA(Trp) + 33 tRNA(Tyr) + 52 tRNA(Val) + YLR214W_peptide | cytoplasm | - | - | -
r_YLR231C_peptide_translation | 1818 H2O + 909 ATP + 909 GTP + 30 Ala-tRNA(Ala) + 17 Arg-tRNA(Arg) + 22 Asn-tRNA(Asn) + 27 Asp-tRNA(Asp) + 7 Cys-tRNA(Cys) + 13 Gln-tRNA(Gln) + 32 Glu-tRNA(Glu) + 29 Gly-tRNA(Gly) + 12 His-tRNA(His) + 27 Ile-tRNA(Ile) + 49 Leu-tRNA(Leu) + 24 Lys-tRNA(Lys) + 9 Met-tRNA(Met) + 24 Phe-tRNA(Phe) + 30 Pro-tRNA(Pro) + 30 Ser-tRNA(Ser) + 21 Thr-tRNA(Thr) + 7 Trp-tRNA(Trp) + 19 Tyr-tRNA(Tyr) + 25 Val-tRNA(Val) -> 1818 H+ + 1818 phosphate + 909 ADP + 909 GDP + 30 tRNA(Ala) + 17 tRNA(Arg) + 22 tRNA(Asn) + 27 tRNA(Asp) + 7 tRNA(Cys) + 13 tRNA(Gln) + 32 tRNA(Glu) + 29 tRNA(Gly) + 12 tRNA(His) + 27 tRNA(Ile) + 49 tRNA(Leu) + 24 tRNA(Lys) + 9 tRNA(Met) + 24 tRNA(Phe) + 30 tRNA(Pro) + 30 tRNA(Ser) + 21 tRNA(Thr) + 7 tRNA(Trp) + 19 tRNA(Tyr) + 25 tRNA(Val) + YLR231C_peptide | cytoplasm | - | - | -
r_YLR237W_peptide_translation | 2398 H2O + 1199 ATP + 1199 GTP + 42 Ala-tRNA(Ala) + 14 Arg-tRNA(Arg) + 27 Asn-tRNA(Asn) + 19 Asp-tRNA(Asp) + 13 Cys-tRNA(Cys) + 9 Gln-tRNA(Gln) + 23 Glu-tRNA(Glu) + 50 Gly-tRNA(Gly) + 12 His-tRNA(His) + 44 Ile-tRNA(Ile) + 44 Leu-tRNA(Leu) + 26 Lys-tRNA(Lys) + 21 Met-tRNA(Met) + 45 Phe-tRNA(Phe) + 20 Pro-tRNA(Pro) + 60 Ser-tRNA(Ser) + 40 Thr-tRNA(Thr) + 21 Trp-tRNA(Trp) + 31 Tyr-tRNA(Tyr) + 38 Val-tRNA(Val) -> 2398 H+ + 2398 phosphate + 1199 ADP + 1199 GDP + 42 tRNA(Ala) + 14 tRNA(Arg) + 27 tRNA(Asn) + 19 tRNA(Asp) + 13 tRNA(Cys) + 9 tRNA(Gln) + 23 tRNA(Glu) + 50 tRNA(Gly) + 12 tRNA(His) + 44 tRNA(Ile) + 44 tRNA(Leu) + 26 tRNA(Lys) + 21 tRNA(Met) + 45 tRNA(Phe) + 20 tRNA(Pro) + 60 tRNA(Ser) + 40 tRNA(Thr) + 21 tRNA(Trp) + 31 tRNA(Tyr) + 38 tRNA(Val) + YLR237W_peptide | cytoplasm | - | - | -
r_YLR239C_peptide_translation | 1318 H2O + 659 ATP + 659 GTP + 15 Ala-tRNA(Ala) + 17 Arg-tRNA(Arg) + 17 Asn-tRNA(Asn) + 17 Asp-tRNA(Asp) + 8 Cys-tRNA(Cys) + 19 Gln-tRNA(Gln) + 18 Glu-tRNA(Glu) + 14 Gly-tRNA(Gly) + 5 His-tRNA(His) + 29 Ile-tRNA(Ile) + 23 Leu-tRNA(Leu) + 30 Lys-tRNA(Lys) + 13 Met-tRNA(Met) + 13 Phe-tRNA(Phe) + 15 Pro-tRNA(Pro) + 17 Ser-tRNA(Ser) + 30 Thr-tRNA(Thr) + Trp-tRNA(Trp) + 6 Tyr-tRNA(Tyr) + 22 Val-tRNA(Val) -> 1318 H+ + 1318 phosphate + 659 ADP + 659 GDP + 15 tRNA(Ala) + 17 tRNA(Arg) + 17 tRNA(Asn) + 17 tRNA(Asp) + 8 tRNA(Cys) + 19 tRNA(Gln) + 18 tRNA(Glu) + 14 tRNA(Gly) + 5 tRNA(His) + 29 tRNA(Ile) + 23 tRNA(Leu) + 30 tRNA(Lys) + 13 tRNA(Met) + 13 tRNA(Phe) + 15 tRNA(Pro) + 17 tRNA(Ser) + 30 tRNA(Thr) + tRNA(Trp) + 6 tRNA(Tyr) + 22 tRNA(Val) + YLR239C_peptide | cytoplasm | - | - | -
r_YLR240W_peptide_translation | 3506 H2O + 1753 ATP + 1753 GTP + 29 Ala-tRNA(Ala) + 44 Arg-tRNA(Arg) + 58 Asn-tRNA(Asn) + 54 Asp-tRNA(Asp) + 11 Cys-tRNA(Cys) + 29 Gln-tRNA(Gln) + 54 Glu-tRNA(Glu) + 31 Gly-tRNA(Gly) + 16 His-tRNA(His) + 61 Ile-tRNA(Ile) + 121 Leu-tRNA(Leu) + 66 Lys-tRNA(Lys) + 15 Met-tRNA(Met) + 39 Phe-tRNA(Phe) + 49 Pro-tRNA(Pro) + 66 Ser-tRNA(Ser) + 44 Thr-tRNA(Thr) + 11 Trp-tRNA(Trp) + 31 Tyr-tRNA(Tyr) + 47 Val-tRNA(Val) -> 3506 H+ + 3506 phosphate + 1753 ADP + 1753 GDP + 29 tRNA(Ala) + 44 tRNA(Arg) + 58 tRNA(Asn) + 54 tRNA(Asp) + 11 tRNA(Cys) + 29 tRNA(Gln) + 54 tRNA(Glu) + 31 tRNA(Gly) + 16 tRNA(His) + 61 tRNA(Ile) + 121 tRNA(Leu) + 66 tRNA(Lys) + 15 tRNA(Met) + 39 tRNA(Phe) + 49 tRNA(Pro) + 66 tRNA(Ser) + 44 tRNA(Thr) + 11 tRNA(Trp) + 31 tRNA(Tyr) + 47 tRNA(Val) + YLR240W_peptide | cytoplasm | - | - | -
r_YLR242C_peptide_translation | 1290 H2O + 645 ATP + 645 GTP + 10 Ala-tRNA(Ala) + 9 Arg-tRNA(Arg) + 17 Asn-tRNA(Asn) + 14 Asp-tRNA(Asp) + 8 Cys-tRNA(Cys) + 8 Gln-tRNA(Gln) + 9 Glu-tRNA(Glu) + 4 Gly-tRNA(Gly) + 7 His-tRNA(His) + 33 Ile-tRNA(Ile) + 50 Leu-tRNA(Leu) + 25 Lys-tRNA(Lys) + 8 Met-tRNA(Met) + 18 Phe-tRNA(Phe) + 9 Pro-tRNA(Pro) + 25 Ser-tRNA(Ser) + 16 Thr-tRNA(Thr) + 9 Trp-tRNA(Trp) + 24 Tyr-tRNA(Tyr) + 19 Val-tRNA(Val) -> 1290 H+ + 1290 phosphate + 645 ADP + 645 GDP + 10 tRNA(Ala) + 9 tRNA(Arg) + 17 tRNA(Asn) + 14 tRNA(Asp) + 8 tRNA(Cys) + 8 tRNA(Gln) + 9 tRNA(Glu) + 4 tRNA(Gly) + 7 tRNA(His) + 33 tRNA(Ile) + 50 tRNA(Leu) + 25 tRNA(Lys) + 8 tRNA(Met) + 18 tRNA(Phe) + 9 tRNA(Pro) + 25 tRNA(Ser) + 16 tRNA(Thr) + 9 tRNA(Trp) + 24 tRNA(Tyr) + 19 tRNA(Val) + YLR242C_peptide | cytoplasm | - | - | -